Exchange/demand reaction in Lactobacillus casei casei BL23
Subsystem of AGORA2 Lactobacillus casei casei BL23, a genome-scale metabolic model of Lactobacillus casei casei BL23, version 2.01. It holds 172 reactions and 116 genes.
Reactions are grouped by the subsystem they have in other AGORA2 strains.

1. Demand for ATP, Cytosolic (DM_atp_c_)
   ATP + Water => ADP + proton + hydrogenphosphate  (cytoplasm)
   MetaNetX MNXR892

2. DNA replication (dreplication)
   => DNA replication  (cytoplasm)
   Genes: (543734.4.peg.1 and 543734.4.peg.10 and 543734.4.peg.1136 and 543734.4.peg.1137 and 543734.4.peg.1458 and 543734.4.peg.1489 and 543734.4.peg.1496 and 543734.4.peg.1497 and 543734.4.peg.1507 and 543734.4.peg.1529 and 543734.4.peg.1536 and 543734.4.peg.1537 and 543734.4.peg.1632 and 543734.4.peg.1727 and 543734.4.peg.1748 and 543734.4.peg.1827 and 543734.4.peg.2 and 543734.4.peg.2326 and 543734.4.peg.2333 and 543734.4.peg.5 and 543734.4.peg.541 and 543734.4.peg.6 and 543734.4.peg.8 and 543734.4.peg.896) or (543734.4.peg.1 and 543734.4.peg.1136 and 543734.4.peg.1137 and 543734.4.peg.1458 and 543734.4.peg.1489 and 543734.4.peg.1496 and 543734.4.peg.1497 and 543734.4.peg.1507 and 543734.4.peg.1529 and 543734.4.peg.1536 and 543734.4.peg.1537 and 543734.4.peg.1632 and 543734.4.peg.1727 and 543734.4.peg.1748 and 543734.4.peg.1827 and 543734.4.peg.2 and 543734.4.peg.2326 and 543734.4.peg.2333 and 543734.4.peg.5 and 543734.4.peg.6 and 543734.4.peg.8) or (543734.4.peg.1 and 543734.4.peg.1136 and 543734.4.peg.1137 and 543734.4.peg.1458 and 543734.4.peg.1489 and 543734.4.peg.1496 and 543734.4.peg.1497 and 543734.4.peg.1507 and 543734.4.peg.1529 and 543734.4.peg.1536 and 543734.4.peg.1537 and 543734.4.peg.1632 and 543734.4.peg.1727 and 543734.4.peg.1748 and 543734.4.peg.2 and 543734.4.peg.2326 and 543734.4.peg.2333 and 543734.4.peg.5 and 543734.4.peg.6 and 543734.4.peg.8 and 543734.4.peg.896)

3. Protein biosynthesis (pbiosynthesis)
   => Protein biosynthesis  (cytoplasm)
   Genes: (543734.4.peg.11 and 543734.4.peg.1139 and 543734.4.peg.1140 and 543734.4.peg.1141 and 543734.4.peg.1380 and 543734.4.peg.1386 and 543734.4.peg.1418 and 543734.4.peg.1459 and 543734.4.peg.1460 and 543734.4.peg.1484 and 543734.4.peg.1614 and 543734.4.peg.1633 and 543734.4.peg.1634 and 543734.4.peg.1644 and 543734.4.peg.1649 and 543734.4.peg.1650 and 543734.4.peg.1699 and 543734.4.peg.1706 and 543734.4.peg.1718 and 543734.4.peg.1722 and 543734.4.peg.1740 and 543734.4.peg.1747 and 543734.4.peg.1767 and 543734.4.peg.1769 and 543734.4.peg.1796 and 543734.4.peg.1797 and 543734.4.peg.1820 and 543734.4.peg.1821 and 543734.4.peg.1826 and 543734.4.peg.1851 and 543734.4.peg.1950 and 543734.4.peg.1962 and 543734.4.peg.2086 and 543734.4.peg.2342 and 543734.4.peg.2343 and 543734.4.peg.2349 and 543734.4.peg.2362 and 543734.4.peg.2377 and 543734.4.peg.2380 and 543734.4.peg.2480 and 543734.4.peg.2513 and 543734.4.peg.2514 and 543734.4.peg.2525 and 543734.4.peg.2527 and 543734.4.peg.2528 and 543734.4.peg.2529 and 543734.4.peg.2533 and 543734.4.peg.2534 and 543734.4.peg.2535 and 543734.4.peg.2536 and 543734.4.peg.2537 and 543734.4.peg.2538 and 543734.4.peg.2539 and 543734.4.peg.2540 and 543734.4.peg.2541 and 543734.4.peg.2542 and 543734.4.peg.2543 and 543734.4.peg.2544 and 543734.4.peg.2545 and 543734.4.peg.2546 and 543734.4.peg.2547 and 543734.4.peg.2548 and 543734.4.peg.2549 and 543734.4.peg.2550 and 543734.4.peg.2551 and 543734.4.peg.2552 and 543734.4.peg.2553 and 543734.4.peg.2558 and 543734.4.peg.2559 and 543734.4.peg.2566 and 543734.4.peg.2576 and 543734.4.peg.2604 and 543734.4.peg.2638 and 543734.4.peg.2661 and 543734.4.peg.2991 and 543734.4.peg.809 and 543734.4.peg.876 and 543734.4.peg.9 and 543734.4.peg.945 and 543734.4.peg.99) or (543734.4.peg.11 and 543734.4.peg.1139 and 543734.4.peg.1140 and 543734.4.peg.1141 and 543734.4.peg.1380 and 543734.4.peg.1386 and 543734.4.peg.1418 and 543734.4.peg.1459 and 543734.4.peg.1460 and 543734.4.peg.1484 and 543734.4.peg.1614 and 543734.4.peg.1633 and 543734.4.peg.1634 and 543734.4.peg.1644 and 543734.4.peg.1649 and 543734.4.peg.1650 and 543734.4.peg.1699 and 543734.4.peg.1706 and 543734.4.peg.1718 and 543734.4.peg.1722 and 543734.4.peg.1740 and 543734.4.peg.1747 and 543734.4.peg.1767 and 543734.4.peg.1769 and 543734.4.peg.1796 and 543734.4.peg.1797 and 543734.4.peg.1820 and 543734.4.peg.1821 and 543734.4.peg.1826 and 543734.4.peg.1851 and 543734.4.peg.1950 and 543734.4.peg.1962 and 543734.4.peg.2086 and 543734.4.peg.2342 and 543734.4.peg.2343 and 543734.4.peg.2349 and 543734.4.peg.2377 and 543734.4.peg.2380 and 543734.4.peg.2513 and 543734.4.peg.2514 and 543734.4.peg.2525 and 543734.4.peg.2527 and 543734.4.peg.2528 and 543734.4.peg.2529 and 543734.4.peg.2533 and 543734.4.peg.2534 and 543734.4.peg.2535 and 543734.4.peg.2536 and 543734.4.peg.2537 and 543734.4.peg.2538 and 543734.4.peg.2539 and 543734.4.peg.2540 and 543734.4.peg.2541 and 543734.4.peg.2542 and 543734.4.peg.2543 and 543734.4.peg.2544 and 543734.4.peg.2545 and 543734.4.peg.2546 and 543734.4.peg.2547 and 543734.4.peg.2548 and 543734.4.peg.2549 and 543734.4.peg.2550 and 543734.4.peg.2551 and 543734.4.peg.2552 and 543734.4.peg.2553 and 543734.4.peg.2558 and 543734.4.peg.2559 and 543734.4.peg.2566 and 543734.4.peg.2576 and 543734.4.peg.2604 and 543734.4.peg.2638 and 543734.4.peg.2661 and 543734.4.peg.2991 and 543734.4.peg.809 and 543734.4.peg.876 and 543734.4.peg.9 and 543734.4.peg.99)

4. RNA transcription (rtranscription)
   => RNA transcription  (cytoplasm)
   Genes: 543734.4.peg.1510 and 543734.4.peg.1631 and 543734.4.peg.1696 and 543734.4.peg.1719 and 543734.4.peg.1728 and 543734.4.peg.2526 and 543734.4.peg.2562 and 543734.4.peg.2563 and 543734.4.peg.2883 and 543734.4.peg.2884 and 543734.4.peg.2990 and 543734.4.peg.949

Boundary reactions, cytoplasm, leaves the system: glycolaldehyde; Hydroquinone; Sodium; Biotin; teichuronic acid (GlcA + GalNac, 45 repeating unit).

Boundary reactions, cytoplasm, both ways: 4,5-dihydroxy-2,3-pentanedione; Produced biomass; Peptidoglycan polymer (n-1 subunits).

Boundary reactions, extracellular, both ways: 4-Aminobutanoate; 4-Aminobenzoate; 4-Amino-5-hydroxymethyl-2-methylpyrimidine; 5-Methyltetrahydrofolate; 7-Aminoclonazepam; L-cysteate(1-); Acetate; Acetaldehyde; Adenosylcobalamin; D-alanine; L-alanine; L-alanyl-L-aspartate; L-alanyl-L-glutamine; L-alanyl-L-glutamate; L-alanylglycine; L-alanyl-L-histidine; L-alanyl-L-leucine; L-alanyl-L-threonine; Allantoin; 7-Amino Nitrozepam; L-arabinose; Arbutin; L-arginine; Arsenobetaine; L-asparagine; arsenite; arsenate; L-aspartate; Biotin; butanesulfonate; calcium(2+); Cadmium; cellobiose; L-cysteinylglycine; Chloramphenicol; Choline; Choline sulfate; cholesterol; Citrate; Chloride; Carbon dioxide; Co2+; L-Carnitine; cytosine; crotonobetaine; Cu2+; L-cysteine; Clonazepam; Dextrin; Gemcitabine; 2,2-Difluorodeoxyuridine; 1,4-Dihydroxy-2-naphthoyl-CoA; 2-deoxy-D-ribose; ethanesulfonate; Ethanol; Fe2+; Fe3+; Folate; Formate; D-Fructose; Fumarate; galactitol; gamma-butyrobetaine; D-glucose; D-gluconate; L-glutamine; L-glutamate; Glycine; Glycyl-L-asparagine; Glycyl-L-aspartate; glycine betaine; Glycerol; Glycerol 3-phosphate; Gly-Cys; Glycyl-L-glutamine; Glycyl-L-glutamate; Glycylleucine; Glycyl-L-methionine; Glycylphenylalanine; Glycylproline; Glycyl-L-tyrosine; proton; Water; Hydrogen sulfide; hexanesulfonate; Hg2+; L-histidine; Hypoxanthine; L-isoleucine; Indole; myo-inositol; Isethionic acid; potassium; Kestose (2 fru, 1 glc inulin-type fructo-oligosaccharide); Kestopentaose (4 fru, 1 glc inulin-type fructo-oligosaccharide); Kestotetraose (3 fru, 1 glc inulin-type fructo-oligosaccharide); D-lactate; L-lactate; Lactose; L-leucine; L-lysine; L-malate; Maltose; Maltohexaose; maltotriose; D-Mannose; mannotriose (beta-1,4); Melibiose; D-Methionine; L-methionine; L-methionyl-L-alanine; L-Methionine Sulfoxide; magnesium; Mn2+; D-Mannitol; 3-(n-Morpholino)Propanesulfonic Acid; methanesulfonate; Sodium; Nicotinate; Nicotinamide; Nitrosochloramphenicol; Ammonium; Nitrate; Nitrazepam, Benzalin, Neozepam; O2; Orotate; Lead; L-phenylalanine; hydrogenphosphate; (R)-Pantothenate; L-proline; Putrescine; Pyridoxamine; Pyridoxal; Pyridoxine; D-ribose; Riboflavin; Salicin; D-glucitol; D-serine; L-serine; sulfate; Spermidine; Stachyose; Succinate; Sucrose; sulfoacetate; D-tagatose; Taurine; 5,6,7,8-Tetrahydrofolate.

Boundary reactions, extracellular, both ways: Thiamin; L-threonine; Trehalose; L-tryptophan; L-tyrosine; uracil; L-valine; Xanthine; aldehydo-D-xylose; Zinc.